One subsystem of The Consensus Genome-Scale Metabolic Model of Yeast (hongzhonglu/digital_cell_course), a genome-scale metabolic model of Saccharomyces cerevisiae S288C: 6 reactions and 2 genes.

reaction | equation | compartment | EC | gene rule | PMID
arabinose reductase | H+ + L-arabinose + NADPH → L-arabinitol + NADP(+) | cytoplasm | 1.1.1.-, 1.1.1.21 | GRE3 | -
L-arabinitol:NAD+ 4-oxidoreductase (L-xylulose-forming) | L-arabinitol + NAD → H+ + NADH + L-xylulose | cytoplasm | 1.1.1.12 | - | -
Xylitol:NADP+ 4-oxidoreductase (L-xylulose-forming) | H+ + NADPH + L-xylulose ⇌ NADP(+) + xylitol | cytoplasm | 1.1.1.10 | - | -
endopolygalacturonase | H2O + pectin → D-galacturonate | extracellular | 3.2.1.15 | PGU1 | 10028181
xylose reductase | D-xylose + H+ + NADPH → NADP(+) + xylitol | cytoplasm | 1.1.1.-, 1.1.1.21 | GRE3 | -
D-arabinitol:NAT 4-oxidoreductase | NAD + D-arabinitol → D-xylulose + H+ + NADH | cytoplasm | 1.1.1.11 | - | -

Genes: GRE3, PGU1

Subsystem: Pentose and glucuronate interconversions